One subsystem of KBase model GCF_000146165.2, a genome-scale metabolic model of Shewanella oneidensis MR-1: 10 reactions and 16 genes.
The model file names no subsystems; reactions are grouped by the subsystem or pathway that their identifiers have in BiGG, VMH, KEGG or MetaCyc, so a group may be only a fragment of its pathway.

- NAD + Glycerate <-> NADH + H+ + Tartronate semialdehyde in the cytosol. (R)-Glycerate:NAD+ oxidoreductase (EC 1.1.1.60), encoded by SO_2771.
- NADP + Glycerate <-> NADPH + H+ + Tartronate semialdehyde in the cytosol. (R)-Glycerate:NADP+ oxidoreductase (EC 1.1.1.60), encoded by SO_2771.
- Isocitrate <-> Succinate + Glyoxalate in the cytosol. isocitrate glyoxylate-lyase (succinate-forming) (EC 4.1.3.1), encoded by SO_1484.
- H2O + NAD + Glyoxalate <-> NADH + 2 H+ + Oxalate in the cytosol. aldehyde dehydrogenase (glyoxylate, NAD), encoded by SO_4480 and SO_3683.
- 4-Hydroxy-2-oxoglutarate <-> Pyruvate + Glyoxalate in the cytosol. 4-hydroxy-2-oxoglutarate glyoxylate-lyase (pyruvate-forming) (EC 4.1.3.16, 4.1.3.42), encoded by SO_2486.
- 2 H2O2 -> 2 H2O + O2 in the cytosol. hydrogen-peroxide:hydrogen-peroxide oxidoreductase (EC 1.11.1.21, 1.11.1.6), encoded by SO_1070 and SO_4405 and SO_0725.
- H2O + 10-Formyltetrahydrofolate -> Formate + H+ + Tetrahydrofolate in the cytosol. 10-Formyltetrahydrofolate amidohydrolase (EC 3.5.1.10), encoded by SO_1624.
- NAD + Formate -> NADH + CO2 in the cytosol. Formate:NAD+ oxidoreductase (EC 1.17.1.9, 1.2.1.2), encoded by SO_0103 or SO_0101 or SO_0102 or (SO_0107 and SO_4503).
- 2 L-Glutamate + 2 Oxidizedferredoxin <-> 2-Oxoglutarate + L-Glutamine + 2 H+ + 2 Reducedferredoxin in the cytosol. L-Glutamate:ferredoxin oxidoreductase (transaminating) (EC 1.4.7.1), encoded by SO_0750.
- H2O + 2-Phosphoglycolate -> Phosphate + Glycolate in the cytosol. 2-Phosphoglycolate phosphohydrolase (EC 3.1.3.18), encoded by SO_0293.

Genes: SO_2771, SO_1484, SO_4480, SO_3683, SO_1070, SO_4405, SO_0725, SO_2486, SO_1624, SO_0750, SO_0103, SO_0101, SO_0102, SO_0107, SO_4503, SO_0293

Subsystem: Glyoxylate and dicarboxylate metabolism